Lysine degradation in Lactiplantibacillus plantarum
Subsystem of Lactobacillus plantarum strain GB-LP1 (Tjmoutinho/Lactobacillus), a genome-scale metabolic model of Lactiplantibacillus plantarum. It holds 3 reactions and 2 genes.
The model file names no subsystems; reactions are grouped by the subsystem or pathway that their identifiers have in BiGG, VMH, KEGG or MetaCyc, so a group may be only a fragment of its pathway.

1. L-3-Aminobutyryl-CoA ammonia-lyase, EC 4.3.1.14
   L-3-Aminobutyryl-CoA ⇌ NH3 + H+ + Crotonyl-CoA  (cytosol)
   Genes: 1590_._551_._peg_._2280

2. 6-Amino-2-oxohexanoate cyclation
   2-Oxo-6-aminocaproate → H2O + H+ + delta1-Piperideine-2-carboxylate  (cytosol)

3. N2-(D-1-carboxylethyl)-L-lysine:NADP+ oxidoreductase (L-lysine-forming), EC 1.5.1.16
   H2O + NADP + Lysopine ⇌ NADPH + Pyruvate + L-Lysine + H+  (cytosol)
   Genes: 1590_._551_._peg_._470